Alistipes shahii WAL 8301 (Venkateshwaran-32/microbiome_butyrate_production_research-): Galactose metabolism
Organism: Alistipes shahii WAL 8301
7 reactions and 14 genes.

reaction | equation | compartment | EC | gene rule | PMID
DDPGALA: 2-dehydro-3-deoxy-6-phosphogalactonate aldolase | 2-Dehydro-3-deoxy-D-galactonate 6-phosphate <-> Glyceraldehyde 3-phosphate + pyruvate | cytoplasm | 4.1.2.21 | g.3099.peg.2485 | -
LACZ: b-galactosidase | H2O + Lactose -> D-Galactose + D-glucose | cytoplasm | 3.2.1.23 | g.3099.peg.1176 or g.3099.peg.544 or g.3099.peg.2424 or g.3099.peg.2480 or g.3099.peg.1776 or g.3099.peg.2860 or g.3099.peg.3112 or g.3099.peg.2580 or g.3099.peg.248 or g.3099.peg.3008 or g.3099.peg.2956 or g.3099.peg.2424 or g.3099.peg.1176 or g.3099.peg.544 or g.3099.peg.1776 or g.3099.peg.2860 or g.3099.peg.3112 or g.3099.peg.2580 or g.3099.peg.3008 or g.3099.peg.2956 or g.3099.peg.248 or g.3099.peg.2480 | -
GALK: Galactokinase | ATP + D-Galactose -> ADP + (2R,3R,4S,5R,6R)-3,4,5-trihydroxy-6-(hydroxymethyl)oxan-2-yl phosphate + H+ | cytoplasm | 2.7.1.6 | 717959.3.peg.439 | -
GALT: Galactose-1-Phosphate Uridylyltransferase | (2R,3R,4S,5R,6R)-3,4,5-trihydroxy-6-(hydroxymethyl)oxan-2-yl phosphate + H+ + UTP <-> Diphosphate + UDP-D-galactose(2-) | cytoplasm | 2.7.7.10, 2.7.7.64 | 717959.3.peg.296 | -
UDPG4E: UDPglucose 4-Epimerase | UDPglucose <-> UDP-D-galactose(2-) | cytoplasm | 5.1.3.2 | 717959.3.peg.296 | -
UGLT: UDPglucose-Hexose-1-Phosphate Uridylyltransferase | (2R,3R,4S,5R,6R)-3,4,5-trihydroxy-6-(hydroxymethyl)oxan-2-yl phosphate + UDPglucose <-> D-Glucose 1-phosphate + UDP-D-galactose(2-) | cytoplasm | 2.7.7.12 | - | -
GALU: UTP-Glucose-1-Phosphate Uridylyltransferase | D-Glucose 1-phosphate + H+ + UTP <-> Diphosphate + UDPglucose | cytoplasm | 2.7.7.9 | unknown gene | -